Lactobacillus plantarum strain RI-509 (Tjmoutinho/Lactobacillus): Lysine degradation
Organism: Lactiplantibacillus plantarum
3 reactions and 2 genes.
The model file names no subsystems; reactions are grouped by the subsystem or pathway that their identifiers have in BiGG, VMH, KEGG or MetaCyc, so a group may be only a fragment of its pathway.

1. L-3-Aminobutyryl-CoA ammonia-lyase, EC 4.3.1.14
   L-3-Aminobutyryl-CoA <=> NH3 + H+ + Crotonyl-CoA  (cytosol)
   Genes: 1590_._380_._peg_._1279

2. 6-Amino-2-oxohexanoate cyclation
   2-Oxo-6-aminocaproate => H2O + H+ + delta1-Piperideine-2-carboxylate  (cytosol)

3. N2-(D-1-carboxylethyl)-L-lysine:NADP+ oxidoreductase (L-lysine-forming), EC 1.5.1.16
   H2O + NADP + Lysopine <=> NADPH + Pyruvate + L-Lysine + H+  (cytosol)
   Genes: 1590_._380_._peg_._1738